Pyruvate metabolism I: anaplerotic reactions, PEP in Bartonella bacilliformis KC583
Subsystem of Bartonella_bacilliformis_KC583_SEED_model (yw595/SEED), a genome-scale metabolic model of Bartonella bacilliformis KC583. It holds 3 reactions and 3 genes.

- NADP + L-Malate → NADPH + CO2 + Pyruvate in the cytosol. (S)-Malate:NADP+ oxidoreductase(oxaloacetate-decarboxylating) (EC 1.1.1.39), encoded by peg.82.
- ATP + Phosphate + Pyruvate + H+ ⇌ PPi + AMP + Phosphoenolpyruvate in the cytosol. ATP:pyruvate,orthophosphate phosphotransferase (EC 2.7.9.1), encoded by peg.464.
- NAD + L-Malate → NADH + CO2 + Pyruvate in the cytosol. (S)-Malate:NADP+ oxidoreductase(oxaloacetate-decarboxylating) (EC 1.1.1.39), encoded by peg.302.